2702.96 (emmamglass/Gardnerella_Pangenome): Terpenoid backbone biosynthesis
Organism: Gardnerella vaginalis
11 reactions and 8 genes.
The model file names no subsystems; reactions are grouped by the subsystem or pathway that their identifiers have in BiGG, VMH, KEGG or MetaCyc, so a group may be only a fragment of its pathway.
The model names genes by KEGG entries, such as geo:Geob_0885. These are probably homologs, not this organism's own genes.

- S-Farnesyl protein + H2O ⇌ Peptide + Protein C-terminal S-farnesyl-L-cysteine in the cytosol. CAAX protease (EC 3.4.22.-, 3.4.24.84), encoded by geo:Geob_0885.
- 5-phosphomevalonate + ATP + H+ ⇌ ADP + 5-diphosphomevalonate in the cytosol. Atp:(R)-5-Phosphomevalonate Phosphotransferase (EC 2.7.4.2), encoded by ppc:HMPREF9154_0774.
- 5-diphosphomevalonate + ATP → Isopentenyldiphosphate + ADP + Phosphate + CO2 in the cytosol. Atp:(R)-5-Diphosphomevalonate Carboxy-Lyase (Adding Atp; Isopentenyl-Diphosphate-Forming) (EC 4.1.1.33), encoded by sij:SCIP_1429.
- Isopentenyldiphosphate + Geranyldiphosphate → Farnesyldiphosphate + PPi + H+ in the cytosol. (2E,6E)-farnesyl diphosphate synthase (EC 2.5.1.10), encoded by bde:BDP_1413.
- Isopentenyldiphosphate + Farnesyldiphosphate → Geranylgeranyl diphosphate + PPi + H+ in the cytosol. Trans,Trans-Farnesyl-Diphosphate:Isopentenyl-Diphosphate Farnesyltranstransferase (EC 2.5.1.29), encoded by bde:BDP_1413.
- Isopentenyldiphosphate + DMAPP → PPi + H+ + Geranyldiphosphate in the cytosol. (2E,6E)-farnesyl diphosphate synthetase (EC 2.5.1.1), encoded by bde:BDP_1413.
- trans,trans,cis-Geranylgeranyl diphosphate + 7 Isopentenyldiphosphate → 7 PPi + 7 H+ + Bactoprenyl diphosphate in the cytosol. Di-Trans,Poly-Cis-Decaprenyl-Diphosphate:Isopentenyl-Diphosphate (EC 2.5.1.31), encoded by badl:BADO_1305.
- Isopentenyldiphosphate ⇌ DMAPP in the cytosol. Isopentenylpyrophosphate Isomerase (EC 5.3.3.2), encoded by pdo:PSDT_1526.
- 2 NAD + CoA + Mevalonic acid ⇌ HMG-CoA + 2 NADH + 2 H+ in the cytosol. Hydroxymethylglutaryl-Coa Reductase (EC 1.1.1.88), encoded by pdo:PSDT_1156.
- 1-Hydroxy-2-methyl-2-butenyl 4-diphosphate + NADH + H+ → H2O + NAD + DMAPP in the cytosol. (E)-4-hydroxy-3-methylbut-2-en-1-yl diphosphate reductase (EC 1.17.1.2), encoded by mtho:MOTHE_c13140.
- NADPH + H+ + 1-Hydroxy-2-methyl-2-butenyl 4-diphosphate → H2O + NADP + Isopentenyldiphosphate in the cytosol. (E)-4-hydroxy-3-methylbut-2-en-1-yl diphosphate reductase (EC 1.17.1.2), encoded by mtho:MOTHE_c13140.